Glycolysis/Gluconeogenesis in an organism or community that the file does not name
Subsystem of target_model_Cluster34_linaridin_t1pks (kaist-sbml/gem), a genome-scale metabolic model of an organism or community that the file does not name. It holds 20 reactions and 39 genes.

reaction | equation | compartment | EC | gene rule | PMID
enolase | D-Glycerate 2-phosphate <-> H2O + Phosphoenolpyruvate | cytoplasm | 4.2.1.11 | SAP1_RS18320 | -
pyruvate kinase | H+ + ADP + Phosphoenolpyruvate -> Pyruvate + ATP | cytoplasm | 2.7.1.40 | SAP1_RS14745 or SAP1_RS32085 | -
pyruvate dehydrogenase | Pyruvate + Coenzyme A + Nicotinamide adenine dinucleotide -> CO2 + Nicotinamide adenine dinucleotide - reduced + Acetyl-CoA | cytoplasm | 1.2.1, 1.2.1.51, 1.2.4.1 | SAP1_RS31095 or SAP1_RS29980 or SAP1_RS31095 or SAP1_RS29980 or (SAP1_RS03860 and SAP1_RS37835 and SAP1_RS22710 and SAP1_RS22640) or SAP1_RS17345 or SAP1_RS31110 or SAP1_RS03860 or SAP1_RS11350 | -
Pyruvate,phosphate dikinase | ATP + Phosphate + Pyruvate -> H+ + Diphosphate + AMP + Phosphoenolpyruvate | cytoplasm | 2.7.9.1 | SAP1_RS29250 | -
D-Fructose 1-phosphate D-glyceraldehyde-3-phosphate-lyase | D-Fructose 1-phosphate <-> D-Glyceraldehyde + Dihydroxyacetone phosphate | cytoplasm | 4.1.2.13 | SAP1_RS23445 | -
fructose-bisphosphate aldolase | D-Fructose 1,6-bisphosphate <-> Glyceraldehyde 3-phosphate + Dihydroxyacetone phosphate | cytoplasm | 4.1.2.13 | SAP1_RS23445 | -
triose-phosphate isomerase | Dihydroxyacetone phosphate <-> Glyceraldehyde 3-phosphate | cytoplasm | 5.3.1.1 | SCO0578 or SAP1_RS32490 | -
glyceraldehyde-3-phosphate dehydrogenase | Nicotinamide adenine dinucleotide + Phosphate + Glyceraldehyde 3-phosphate <-> H+ + Nicotinamide adenine dinucleotide - reduced + 3-Phospho-D-glyceroyl phosphate | cytoplasm | 1.2.1.12, 1.2.1.59 | SAP1_RS32480 or SAP1_RS15590 or SAP1_RS32480 or SAP1_RS15590 | -
phosphoglycerate kinase | ATP + 3-Phospho-D-glycerate <-> 3-Phospho-D-glyceroyl phosphate + ADP | cytoplasm | 2.7.2.3 | SAP1_RS32485 | -
glucokinase (D-glucose:ATP) | ATP + D-Glucose -> H+ + D-Glucose 6-phosphate + ADP | cytoplasm | 2.7.1.1, 2.7.1.2 | SAP1_RS11820 or SAP1_RS10465 or SAP1_RS31360 or SAP1_RS07875 | -
glucose-6-phosphate isomerase | D-Glucose 6-phosphate <-> D-Fructose 6-phosphate | cytoplasm | 5.3.1.9 | SAP1_RS32510 or SAP1_RS09375 | -
phosphofructokinase | ATP + D-Fructose 6-phosphate -> H+ + ADP + D-Fructose 1,6-bisphosphate | cytoplasm | 2.7.1.11 | SAP1_RS14730 or SAP1_RS36685 or SAP1_RS31405 or SAP1_RS14730 or SAP1_RS36685 or SAP1_RS31405 | -
fructose-bisphosphatase | H2O + D-Fructose 1,6-bisphosphate -> D-Fructose 6-phosphate + Phosphate | cytoplasm | 3.1.3.11 | SAP1_RS16710 | -
phosphoglycerate mutase | D-Glycerate 2-phosphate <-> 3-Phospho-D-glycerate | cytoplasm | 5.4.2.1, 5.4.2.11, 5.4.2.12 | SAP1_RS28360 or SCO6818 | -
1,4-alpha-glucan branching enzyme (glycogen -> bglycogen) | Glycogen -> branching glycogen | cytoplasm | 2.4.1.18 | SAP1_RS38085 or SAP1_RS38090 or SAP1_RS14645 | -
glycogen phosphorylase | Phosphate + branching glycogen -> D-Glucose 1-phosphate | cytoplasm | 2.4.1.1 | SAP1_RS14620 | -
glucose-1-phosphate adenylyltransferase | H+ + ATP + D-Glucose 1-phosphate -> Diphosphate + ADPglucose | cytoplasm | 2.7.7.27 | SAP1_RS37365 | -
glycogen synthase (ADPGlc) | ADPglucose -> ADP + H+ + Glycogen | cytoplasm | 2.4.1.21 | SAP1_RS37360 | -
glycogen phosphorylase | Phosphate + Glycogen -> D-Glucose 1-phosphate | cytoplasm | - | SAP1_RS14620 | -
glycogen debranching enzyme (bglycogen -> glycogen) | branching glycogen -> Glycogen | cytoplasm | 2.4.1.18 | SAP1_RS11330 or SAP1_RS14565 or SAP1_RS11330 or SAP1_RS14565 | -